One subsystem of The Consensus Genome-Scale Metabolic Model of Yeast (hongzhonglu/digital_cell_course), a genome-scale metabolic model of Saccharomyces cerevisiae S288C: 9 reactions and 7 genes.

reaction | equation | compartment | EC | gene rule | PMID
aldehyde dehydrogenase (tryptophol, NAD) | H+ + indol-3-ylacetaldehyde + NADH → NAD + tryptophol | cytoplasm | 1.1.1.-, 1.1.1.1, 1.1.1.284 | ADH5 [YBR145W] or SFA1 [YDL168W] or ADH1 [YOL086C] | 12702265
aldehyde dehydrogenase (tryptophol, NAD) | H+ + indol-3-ylacetaldehyde + NADH → NAD + tryptophol | mitochondrion | 1.1.1.1 | ADH4 [YGL256W] or ADH3 [YMR083W] | 12499363
tyrosine transaminase | 3-(4-hydroxyphenyl)pyruvate + L-glutamate ⇌ 2-oxoglutarate + L-tyrosine | cytoplasm | 2.6.1.39, 2.6.1.57 | ARO8 [YGL202W] | 9491082, 9491083
tyrosine transaminase | 3-(4-hydroxyphenyl)pyruvate + L-glutamate → 2-oxoglutarate + L-tyrosine | peroxisome | 2.6.1.1 | AAT2 [YLR027C] | -
acid phosphatase / phosphotransferase | H2O + O(4)-phospho-L-tyrosine → L-tyrosine + phosphate | cytoplasm | - | - | -
4-Hydroxyphenylpyruvate:oxygen oxidoreductase (hydroxylating,decarboxylating) | 3-(4-hydroxyphenyl)pyruvate + oxygen → CO2 + homogentisate | cytoplasm | 1.13.11.27 | - | -
Homogentisate:oxygen 1,2-oxidoreductase (decyclizing) | oxygen + homogentisate → H+ + 4-maleylacetoacetate | cytoplasm | 1.13.11.5 | - | -
4-Maleylacetoacetate cis-trans-isomerase | 4-maleylacetoacetate → 4-fumarylacetoacetate | cytoplasm | 5.2.1.2 | - | -
4-fumarylacetoacetate fumarylhydrolase | H2O + 4-fumarylacetoacetate → fumarate + H+ + acetoacetate | cytoplasm | 3.7.1.2 | - | -

Subsystem: Tyrosine metabolism